Central Metabolism in an organism or community that the file does not name
Subsystem of SRR9222231.asm1 (Gibbons-Lab/2021_microbiome_course_data), a genome-scale metabolic model of an organism or community that the file does not name. It holds 3 reactions and 2 genes.
The model file names no subsystems; reactions are grouped by the subsystem or pathway that their identifiers have in BiGG, VMH, KEGG or MetaCyc, so a group may be only a fragment of its pathway.

1. 1,3-propanediol dehydrogenase, EC 1.1.1.202
   3-Hydroxypropanal + H+ + NADH <=> 1,3-Propanediol + NAD+  (cytosol)
   Genes: k79_31_35
   Rhea 23188, 23189; KEGG R03119; MetaNetX MNXR94691

2. Inositol 2-dehydrogenase, EC 1.1.1.18
   Myo-Inositol + NAD+ => 2-Inosose + H+ + NADH  (cytosol)
   Rhea 16949, 16950; KEGG R01183; MetaNetX MNXR100842

3. Pyruvate,phosphate dikinase., EC 2.7.9.1
   ATP + Phosphate + Pyruvate => AMP + H+ + Phosphoenolpyruvate + Diphosphate  (cytosol)
   Genes: k79_112_73
   Rhea 10756, 10757; KEGG R00206; MetaNetX MNXR103107

Genes: k79_31_35, k79_112_73